AGORA2 Helicobacter pylori NQ4053: Bile acid metabolism
Organism: Helicobacter pylori NQ4053
3 reactions and 1 gene.
Reactions are grouped by the subsystem they have in other AGORA2 strains.

1. 7alpha,12alpha-dihydroxy-3-oxochol-4-enoate hydro-lyase
   7alpha,12alpha-Dihydroxy-3-oxochol-4-enoate <=> H2O + 12alpha-Hydroxy-3-oxochola-4,6-dienoate  (cytoplasm)
   Genes: WP_000955691.1

2. Glycodeoxycholate hydrolysis by bile salt hydrolase (EC 3.5.1.24), periplasmatic
   Glycodeoxycholic Acid + H2O => deoxycholic acid + Glycine + H+  (periplasm)

3. Taurodeoxycholate hydrolysis by bile salt hydrolase (EC 3.5.1.24), periplasmatic
   H2O + Taurodeoxycholic acid => deoxycholic acid + Taurine  (periplasm)